One carbon pool by folate in Eubacterium coprostanoligenes
Subsystem of 290054.0 (lanl/friendlyNets), a genome-scale metabolic model of Eubacterium coprostanoligenes. It holds 9 reactions and 7 genes.
The model file names no subsystems; reactions are grouped by the subsystem or pathway that their identifiers have in BiGG, VMH, KEGG or MetaCyc, so a group may be only a fragment of its pathway.

1. 5-methyltetrahydrofolate:NADP+ oxidoreductase, EC 1.5.1.20
   NADP + 5-Methyltetrahydrofolate <-> NADPH + 5-10-Methylenetetrahydrofolate + H+  (cytosol)
   Genes: MCI6253922.1

2. 5,10-methylenetetrahydrofolate:NADP+ oxidoreductase, EC 1.5.1.5
   NADP + 5-10-Methylenetetrahydrofolate <-> 5-10-Methenyltetrahydrofolate + NADPH  (cytosol)
   Genes: MCI6254837.1

3. 5,10-Methenyltetrahydrofolate 5-hydrolase(decyclizing), EC 3.5.4.9
   H2O + 5-10-Methenyltetrahydrofolate <-> H+ + 10-Formyltetrahydrofolate  (cytosol)
   Genes: MCI6254837.1

4. rxn03005, EC 2.1.2.2
   N-Formyl-GAR + 2 H+ + Tetrahydrofolate <-> GAR + H2O + 5-10-Methenyltetrahydrofolate  (cytosol)
   Genes: MCI6253534.1

5. S-Aminomethyldihydrolipoylprotein:(6S)-tetrahydrofolate aminomethyltransferase (ammonia-forming), EC 2.1.2.10
   H2O + 5-10-Methenyltetrahydrofolate <-> H+ + 5-Formyltetrahydrofolate  (cytosol)
   Genes: MCI6254209.1

6. 5-Formyltetrahydrofolate cyclo-ligase (ADP-forming), EC 6.3.3.2
   5-Formyltetrahydrofolate + ATP -> ADP + Phosphate + 5-10-Methenyltetrahydrofolate  (cytosol)
   Genes: MCI6253706.1

7. Formate:tetrahydrofolate ligase (ADP-forming), EC 6.3.4.3
   ATP + Formate + Tetrahydrofolate -> ADP + Phosphate + 10-Formyltetrahydrofolate  (cytosol)
   Genes: MCI6254138.1

8. 5,6,7,8-Tetrahydrofolate:NADP+ oxidoreductase, EC 1.5.1.3
   NADP + Tetrahydrofolate <-> NADPH + H+ + Dihydrofolate  (cytosol)
   Genes: MCI6254563.1

9. Dihydrofolate:NADP+ oxidoreductase, EC 1.5.1.3
   Dihydrofolate + NADP <-> Folate + NADPH + H+  (cytosol)
   Genes: MCI6254563.1